AGORA 1.03 Dyadobacter fermentans DSM 18053: Vitamin B12 metabolism
Organism: Dyadobacter fermentans DSM 18053
20 reactions and 18 genes.

reaction | equation | compartment | EC | gene rule | PMID
CBIAT: Cobinamide adenyltransferase | ATP + Cobinamide + proton <=> Adenosyl cobinamide + triphosphate(5-) | cytosol | 2.5.1.17 | unknown gene | -
ADOCBIK: Adenosyl cobinamide kinase | Adenosyl cobinamide + ATP => Adenosyl cobinamide phosphate + ADP + proton | cytosol | 2.7.1.156 | g.1690.peg.5539 or g.1690.peg.1681 | -
ACBIPGT: Adenosyl cobinamide phosphate guanyltransferase | Adenosyl cobinamide phosphate + GTP + proton => Adenosine-GDP-cobinamide + Diphosphate | cytosol | 2.7.7.62 | 471854.4.peg.2941 | -
ADOCBLS: Adenosylcobalamin 5-phosphate synthase | Adenosine-GDP-cobinamide + N1-(alpha-D-ribosyl)-5,6-dimethylbenzimidazole => Adenosylcobalamin + GMP + proton | cytosol | 2.7.8.26 | 471854.4.peg.2939 | -
ADOCBIK2: Adenosyl cobinamide kinase (GTP) | Adenosyl cobinamide + GTP => Adenosyl cobinamide phosphate + GDP + proton | cytosol | - | g.1690.peg.5539 or g.1690.peg.1681 | -
COCHL: cobaltochelatase | ATP + Co2+ + Water + Hydrogenobyrinate a,c diamide => ADP + Cob(II)yrinate a,c diamide + 3 proton + hydrogenphosphate | cytosol | 6.6.1.2 | 471854.4.peg.2947 | -
CYRDAR: cob(II)yrinic acid a,c-diamide reductase | 2 Cob(II)yrinate a,c diamide + Nicotinamide adenine dinucleotide - reduced => 2 Cob(I)yrinate a,c diamide + proton + Nicotinamide adenine dinucleotide | cytosol | - | 471854.4.peg.2942 or 471854.4.peg.4007 | -
CYRDAAT: cob(I)yrinic acid a,c-diamide adenosyltransferase | ATP + Cob(I)yrinate a,c diamide + proton => Adenosyl cobyrinate diamide + triphosphate(5-) | cytosol | 2.5.1.17 | 471854.4.peg.2942 or 471854.4.peg.4007 | -
ADCYRS: adenosylcobyric acid synthase (glutamine-hydrolysing) | Adenosyl cobyrinate diamide + 4 ATP + 4 L-glutamine + 4 Water => adenosyl-cobyric acid + 4 ADP + 4 L-glutamate(1-) + 4 proton + 4 hydrogenphosphate | cytosol | 6.3.5.10 | 471854.4.peg.2946 | -
ADCPS1: adenosylcobinamide-phosphate synthase | adenosyl-cobyric acid + 1-Aminopropan-2-ol + ATP => Adenosyl cobinamide + ADP + proton + hydrogenphosphate | cytosol | 6.3.1.10 | g.1690.peg.5141 | -
ADCPS2: adenosylcobinamide-phosphate synthase | adenosyl-cobyric acid + D-1-Aminopropan-2-ol O-phosphate + ATP => Adenosyl cobinamide phosphate + ADP + proton + hydrogenphosphate | cytosol | 6.3.1.10 | 471854.4.peg.2944 | -
CPC8MM: precorrin-8X methylmutase | cobalt-precorrin 8 <=> Cobyrinate | cytosol | 5.4.99.60 | g.1690.peg.4694 | -
CYRDAS: Cob(II)yrinate a,c-diamide synthase (glutamine-hydrolysing) | 2 ATP + Cobyrinate + 2 L-glutamine + Water => 2 ADP + Cob(II)yrinate a,c diamide + 2 L-glutamate(1-) + proton + Diphosphate | cytosol | - | 471854.4.peg.2949 | -
CPPPGO2: Oxygen Independent coproporphyrinogen-III oxidase | 2 S-Adenosyl-L-methionine + Coproporphyrinogen III => 2 carbon dioxide + 2 5-Deoxyadenosine + 2 L-methionine + Protoporphyrinogen IX | cytosol | 1.3.98.3, 1.3.99.22 | g.1690.peg.4688 | -
PC8XM: precorrin-8X methylmutase | proton + Precorrin 8 => Hydrogenobyrinate | cytosol | 5.4.99.61 | g.1690.peg.4694 | -
RZ5PP: alpha-ribazole 5-phosphate phosphatase | N1-(5-Phospho-alpha-D-ribosyl)-5,6-dimethylbenzimidazole + Water => hydrogenphosphate + N1-(alpha-D-ribosyl)-5,6-dimethylbenzimidazole | cytosol | 3.1.3.73 | g.1690.peg.5764 | -
SHCHF: sirohydrochlorin ferrochelatase | Fe2+ + sirohydrochlorin => 3 proton + Siroheme | cytosol | 4.99.1.4 | g.1690.peg.4795 | -
THRPD: threonine-phosphate decarboxylase | proton + L-Threonine O-3-phosphate => D-1-Aminopropan-2-ol O-phosphate + carbon dioxide | cytosol | - | g.1690.peg.5003 | -
UPP3MT3: S adenosyl L methionine uroporphyrinogen III C methyltransferase | S-Adenosyl-L-methionine + Uroporphyrinogen III <=> S-Adenosyl-L-homocysteine + proton + Precorrin 1 | cytosol | - | g.1690.peg.1106 or g.1690.peg.1416 | -
P1CM: S adenosyl L methionine precorrin 1 C methyltransferase | S-Adenosyl-L-methionine + Precorrin 1 <=> S-Adenosyl-L-homocysteine + dihydrosirohydrochlorin | cytosol | - | g.1690.peg.1106 or g.1690.peg.1416 | -

Genes: 471854.4.peg.2941, g.1690.peg.5141, 471854.4.peg.2944, 471854.4.peg.2946, g.1690.peg.5539, g.1690.peg.1681, 471854.4.peg.2939, 471854.4.peg.2947, g.1690.peg.4694, g.1690.peg.4688, 471854.4.peg.2942, 471854.4.peg.4007, 471854.4.peg.2949, g.1690.peg.1106, g.1690.peg.1416, g.1690.peg.5764, g.1690.peg.4795, g.1690.peg.5003